One subsystem of C_beijerinckii_791 (DriesClose/Validation-PaRMMoSaHN), a genome-scale metabolic model of an organism or community that the file does not name: 7 reactions and 1 gene.

1. Acetamide amidohydrolase, EC 3.5.1.4
   H2O + Acetamide => NH3 + Acetate  (cytosol)
   Genes: HFBJIN_11065

2. 2-phenylacetamide amidohydrolase, EC 3.5.1.4
   H2O + H+ + 2-Phenylacetamide => NH3 + PACT  (cytosol)
   Genes: HFBJIN_11065

3. Indole-3-acetamide amidohydrolase, EC 3.5.1.4
   H2O + Indole-3-acetamide => NH3 + Indoleacetate  (cytosol)
   Genes: HFBJIN_11065

4. 4-Guanidinobutanamide amidohydrolase, EC 3.5.1.4
   H2O + 4-Guanidinobutanamide => NH3 + 4-Guanidinobutanoate  (cytosol)
   Genes: HFBJIN_11065

5. AMID5, EC 3.5.1.4
   H2O + Acrylamide => NH3 + Acrylate  (cytosol)
   Genes: HFBJIN_11065

6. Acylamide aminohydrolase, EC 3.5.1.4
   H2O + Benzamide => NH3 + Benzoate  (cytosol)
   Genes: HFBJIN_11065

7. Monocarboxylic acid amide amidohydrolase, EC 3.5.1.4
   H2O + Monocarboxylic acid amide => NH3 + Carboxylic acid  (cytosol)
   Genes: HFBJIN_11065

Subsystem: acrylonitrile degradation I